# Biosynthesis of amino acids - Chryseobacterium cucumeris
KEGG pathway ccuc01230
Organism: Chryseobacterium cucumeris (Prokaryotes > Bacteria > Bacteroidota > Chryseobacterium)
The steps and any description are KEGG's general ones. This genome's genes are matched to them by orthology.
Only part of this genome's gene assignments is listed here.
Class: Pathway map

Valine/isoleucine biosynthesis, pyruvate => valine / 2-oxobutanoate => isoleucine (module M00019, complete in this genome):
1. Pyruvate => (S)-2-Acetolactate. (S)-2-Acetolactate + CO2 <=> 2 Pyruvate (R00226, EC 2.2.1.6). Catalysed by acetolactate synthase I/II/III large subunit: ilvB (JNG87_15965).
2. (S)-2-Acetolactate <=> 3-Hydroxy-3-methyl-2-oxobutanoic acid (R05071, EC 1.1.1.86). Catalysed by ketol-acid reductoisomerase: ilvC (JNG87_15955).
3. 3-Hydroxy-3-methyl-2-oxobutanoic acid => (R)-2,3-Dihydroxy-3-methylbutanoate. (R)-2,3-Dihydroxy-3-methylbutanoate + NADP+ <=> 3-Hydroxy-3-methyl-2-oxobutanoic acid + NADPH + H+ (R04440, EC 1.1.1.86). Catalysed by ketol-acid reductoisomerase: ilvC.
* Alternative to steps 2-3: (S)-2-Acetolactate => (R)-2,3-Dihydroxy-3-methylbutanoate. (R)-2,3-Dihydroxy-3-methylbutanoate + NADP+ <=> (S)-2-Acetolactate + NADPH + H+ (R04439, EC 1.1.1.86). Catalysed by ketol-acid reductoisomerase: ilvC.
4. (R)-2,3-Dihydroxy-3-methylbutanoate => 3-Methyl-2-oxobutanoic acid. (R)-2,3-Dihydroxy-3-methylbutanoate <=> 3-Methyl-2-oxobutanoic acid + H2O (R04441, EC 4.2.1.9). Catalysed by dihydroxy-acid dehydratase: ilvD (JNG87_15970).
5. 3-Methyl-2-oxobutanoic acid <=> L-Valine. L-Valine + 2-Oxoglutarate <=> 3-Methyl-2-oxobutanoic acid + L-Glutamate (R01214, EC 2.6.1.42). Catalysed by branched-chain amino acid aminotransferase: JNG87_06870, ilvE (JNG87_15975).
6. New starting compound: 2-Oxobutanoate => (S)-2-Aceto-2-hydroxybutanoate. Pyruvate + 2-Oxobutanoate <=> (S)-2-Aceto-2-hydroxybutanoate + CO2 (R08648, EC 2.2.1.6). Catalysed by acetolactate synthase I/II/III large subunit: ilvB.
7. (S)-2-Aceto-2-hydroxybutanoate <=> (R)-3-Hydroxy-3-methyl-2-oxopentanoate (R05069, EC 1.1.1.86). Catalysed by ketol-acid reductoisomerase: ilvC.
8. (R)-3-Hydroxy-3-methyl-2-oxopentanoate => (R)-2,3-Dihydroxy-3-methylpentanoate. (R)-2,3-Dihydroxy-3-methylpentanoate + NADP+ <=> (R)-3-Hydroxy-3-methyl-2-oxopentanoate + NADPH + H+ (R05068, EC 1.1.1.86). Catalysed by ketol-acid reductoisomerase: ilvC.
9. (R)-2,3-Dihydroxy-3-methylpentanoate => (S)-3-Methyl-2-oxopentanoic acid. (R)-2,3-Dihydroxy-3-methylpentanoate <=> (S)-3-Methyl-2-oxopentanoic acid + H2O (R05070, EC 4.2.1.9). Catalysed by dihydroxy-acid dehydratase: ilvD.
10. (S)-3-Methyl-2-oxopentanoic acid <=> L-Isoleucine. L-Isoleucine + 2-Oxoglutarate <=> (S)-3-Methyl-2-oxopentanoic acid + L-Glutamate (R02199, EC 2.6.1.42). Catalysed by branched-chain amino acid aminotransferase: JNG87_06870, ilvE.

Histidine biosynthesis, PRPP => histidine (module M00026, complete in this genome):
1. 5-Phospho-alpha-D-ribose 1-diphosphate => 1-(5-Phospho-D-ribosyl)-ATP. Reaction R01071.
2. 1-(5-Phospho-D-ribosyl)-ATP => Phosphoribosyl-AMP. Reaction R04035.
3. Phosphoribosyl-AMP => 5-(5-Phospho-D-ribosylaminoformimino)-1-(5-phosphoribosyl)-imidazole-4-carboxamide. Reaction R04037.
4. 5-(5-Phospho-D-ribosylaminoformimino)-1-(5-phosphoribosyl)-imidazole-4-carboxamide <=> N-(5'-Phospho-D-1'-ribulosylformimino)-5-amino-1-(5''-phospho-D-ribosyl)-4-imidazolecarboxamide (R04640, EC 5.3.1.16). Catalysed by phosphoribosylformimino-5-aminoimidazole carboxamide ribotide isomerase: hisA (JNG87_18115).
5. N-(5'-Phospho-D-1'-ribulosylformimino)-5-amino-1-(5''-phospho-D-ribosyl)-4-imidazolecarboxamide => D-erythro-1-(Imidazol-4-yl)glycerol 3-phosphate. N-(5'-Phospho-D-1'-ribulosylformimino)-5-amino-1-(5''-phospho-D-ribosyl)-4-imidazolecarboxamide + L-Glutamine <=> D-erythro-1-(Imidazol-4-yl)glycerol 3-phosphate + 1-(5'-Phosphoribosyl)-5-amino-4-imidazolecarboxamide + L-Glutamate (R04558, EC 4.3.2.10). Catalysed by imidazole glycerol-phosphate synthase subunit HisF: hisF (JNG87_18120); imidazole glycerol-phosphate synthase subunit HisH: hisH (JNG87_18110).
6. D-erythro-1-(Imidazol-4-yl)glycerol 3-phosphate => 3-(Imidazol-4-yl)-2-oxopropyl phosphate. D-erythro-1-(Imidazol-4-yl)glycerol 3-phosphate <=> 3-(Imidazol-4-yl)-2-oxopropyl phosphate + H2O (R03457, EC 4.2.1.19). Catalysed by imidazoleglycerol-phosphate dehydratase / histidinol-phosphatase: hisB (JNG87_18105).
7. 3-(Imidazol-4-yl)-2-oxopropyl phosphate => L-Histidinol phosphate. L-Histidinol phosphate + 2-Oxoglutarate <=> 3-(Imidazol-4-yl)-2-oxopropyl phosphate + L-Glutamate (R03243, EC 2.6.1.9). Catalysed by histidinol-phosphate aminotransferase: hisC (JNG87_18100).
8. L-Histidinol phosphate => L-Histidinol. L-Histidinol phosphate + H2O <=> L-Histidinol + Orthophosphate (R03013, EC 3.1.3.15). Catalysed by imidazoleglycerol-phosphate dehydratase / histidinol-phosphatase: hisB.
9. L-Histidinol => L-Histidinal. L-Histidinol + NAD+ <=> L-Histidinal + NADH + H+ (R03012, EC 1.1.1.23). Catalysed by histidinol dehydrogenase: hisD (JNG87_18095).
10. L-Histidinal => L-Histidine. L-Histidinal + H2O + NAD+ <=> L-Histidine + NADH + H+ (R01163, EC 1.1.1.23). Catalysed by histidinol dehydrogenase: hisD.

Glycolysis, core module involving three-carbon compounds (module M00002, complete in this genome):
1. Glycerone phosphate <=> D-Glyceraldehyde 3-phosphate. D-Glyceraldehyde 3-phosphate <=> Glycerone phosphate (R01015, EC 5.3.1.1). Catalysed by triosephosphate isomerase (TIM): JNG87_16000.
2. D-Glyceraldehyde 3-phosphate <=> 3-Phospho-D-glyceroyl phosphate. D-Glyceraldehyde 3-phosphate + Orthophosphate + NAD+ <=> 3-Phospho-D-glyceroyl phosphate + NADH + H+ (R01061, EC 1.2.1.12). Catalysed by glyceraldehyde 3-phosphate dehydrogenase (phosphorylating): gap (JNG87_01550).
3. 3-Phospho-D-glyceroyl phosphate <=> 3-Phospho-D-glycerate. Reaction R01512.
4. 3-Phospho-D-glycerate <=> 2-Phospho-D-glycerate. Reaction R01518.
5. 2-Phospho-D-glycerate <=> Phosphoenolpyruvate. 2-Phospho-D-glycerate <=> Phosphoenolpyruvate + H2O (R00658, EC 4.2.1.11). Catalysed by enolase 1/2/3: eno (JNG87_20870).
6. Phosphoenolpyruvate => Pyruvate. ATP + Pyruvate <=> ADP + Phosphoenolpyruvate (R00200, EC 2.7.1.40). Catalysed by pyruvate kinase: pyk (JNG87_02330).

Lysine biosynthesis, DAP aminotransferase pathway, aspartate => lysine (module M00527, partly present):
1. L-Aspartate => 4-Phospho-L-aspartate. Reaction R00480.
2. 4-Phospho-L-aspartate => L-Aspartate 4-semialdehyde. L-Aspartate 4-semialdehyde + Orthophosphate + NADP+ <=> 4-Phospho-L-aspartate + NADPH + H+ (R02291, EC 1.2.1.11). Catalysed by aspartate-semialdehyde dehydrogenase: JNG87_03580.
3. L-Aspartate 4-semialdehyde => (2S,4S)-4-Hydroxy-2,3,4,5-tetrahydrodipicolinate. Reaction R10147.
4. (2S,4S)-4-Hydroxy-2,3,4,5-tetrahydrodipicolinate => 2,3,4,5-Tetrahydrodipicolinate. 2,3,4,5-Tetrahydrodipicolinate + NAD+ + H2O <=> (2S,4S)-4-Hydroxy-2,3,4,5-tetrahydrodipicolinate + NADH + H+ (R04198, EC 1.17.1.8). Catalysed by 4-hydroxy-tetrahydrodipicolinate reductase: dapB (JNG87_16760). Alternatively: 2,3,4,5-Tetrahydrodipicolinate + NADP+ + H2O <=> (2S,4S)-4-Hydroxy-2,3,4,5-tetrahydrodipicolinate + NADPH + H+ (R04199, EC 1.17.1.8). Catalysed by 4-hydroxy-tetrahydrodipicolinate reductase: dapB.
5. 2,3,4,5-Tetrahydrodipicolinate => LL-2,6-Diaminoheptanedioate. Reaction R07613.
6. LL-2,6-Diaminoheptanedioate <=> meso-2,6-Diaminoheptanedioate (R02735, EC 5.1.1.7). Catalysed by diaminopimelate epimerase: JNG87_10210.
7. meso-2,6-Diaminoheptanedioate => L-Lysine. meso-2,6-Diaminoheptanedioate <=> L-Lysine + CO2 (R00451, EC 4.1.1.20). Catalysed by diaminopimelate decarboxylase: lysA (JNG87_17985).

Threonine biosynthesis, aspartate => homoserine => threonine (module M00018, partly present):
1. L-Aspartate => 4-Phospho-L-aspartate. Reaction R00480.
2. 4-Phospho-L-aspartate => L-Aspartate 4-semialdehyde. Reaction R02291 (JNG87_03580), as in step 2 of module M00527.
3. L-Aspartate 4-semialdehyde => L-Homoserine. Reaction R01773 or R01775.
4. L-Homoserine => O-Phospho-L-homoserine. ATP + L-Homoserine <=> ADP + O-Phospho-L-homoserine (R01771, EC 2.7.1.39). Catalysed by homoserine kinase: JNG87_01320.
5. O-Phospho-L-homoserine => L-Threonine. O-Phospho-L-homoserine + H2O <=> L-Threonine + Orthophosphate (R01466, EC 4.2.3.1). Catalysed by threonine synthase: thrC (JNG87_01325).

Isoleucine biosynthesis, pyruvate => 2-oxobutanoate (module M00535, partly present):
1. Pyruvate => (R)-2-Methylmalate. Reaction R07399.
2. (R)-2-Methylmalate => 2-Methylmaleate. (R)-2-Methylmalate <=> 2-Methylmaleate + H2O (R03896, EC 4.2.1.35). Catalysed by 3-isopropylmalate/(R)-2-methylmalate dehydratase large subunit: leuC (JNG87_18220); 3-isopropylmalate/(R)-2-methylmalate dehydratase small subunit: leuD (JNG87_18225).
3. 2-Methylmaleate => D-erythro-3-Methylmalate. 2-Methylmaleate + H2O <=> D-erythro-3-Methylmalate (R03898, EC 4.2.1.35). Catalysed by 3-isopropylmalate/(R)-2-methylmalate dehydratase large subunit: leuC; 3-isopropylmalate/(R)-2-methylmalate dehydratase small subunit: leuD.
4. D-erythro-3-Methylmalate => 2-Oxobutanoate. 2-Oxobutanoate + CO2 + NADH + H+ <=> D-erythro-3-Methylmalate + NAD+ (R00994, EC 1.1.1.85). Catalysed by 3-isopropylmalate dehydrogenase: leuB (JNG87_18230).

Serine biosynthesis, glycerate-3P => serine (module M00020, partly present):
1. 3-Phospho-D-glycerate <=> 3-Phosphonooxypyruvate. 3-Phospho-D-glycerate + NAD+ <=> 3-Phosphonooxypyruvate + NADH + H+ (R01513, EC 1.1.1.95). Catalysed by D-3-phosphoglycerate dehydrogenase / 2-oxoglutarate reductase: JNG87_17375.
2. 3-Phosphonooxypyruvate <=> O-Phospho-L-serine. O-Phospho-L-serine + 2-Oxoglutarate <=> 3-Phosphonooxypyruvate + L-Glutamate (R04173, EC 2.6.1.52). Catalysed by phosphoserine aminotransferase: serC (JNG87_06805).
3. O-Phospho-L-serine => L-Serine. Reaction R00582.

Formaldehyde assimilation, ribulose monophosphate pathway (module M00345, partly present):
1. D-Ribulose 5-phosphate + Formaldehyde <=> D-arabino-Hex-3-ulose 6-phosphate. Reaction R05338.
2. D-arabino-Hex-3-ulose 6-phosphate <=> D-Fructose 6-phosphate. Reaction R05339.
3. D-Fructose 6-phosphate <=> D-Fructose 1,6-bisphosphate. ATP + D-Fructose 6-phosphate <=> ADP + D-Fructose 1,6-bisphosphate (R00756, EC 2.7.1.11). Catalysed by 6-phosphofructokinase 1: pfkA (JNG87_01545).
4. D-Fructose 1,6-bisphosphate <=> D-Glyceraldehyde 3-phosphate. D-Fructose 1,6-bisphosphate <=> Glycerone phosphate + D-Glyceraldehyde 3-phosphate (R01068, EC 4.1.2.13). Catalysed by fructose-bisphosphate aldolase, class II: fbaA (JNG87_04835).

Arginine biosynthesis, ornithine => arginine (module M00844, partly present):
1. Carbamoyl phosphate + L-Ornithine => L-Citrulline. Reaction R01398.
2. L-Citrulline + L-Aspartate => N-(L-Arginino)succinate. ATP + L-Citrulline + L-Aspartate <=> AMP + Diphosphate + N-(L-Arginino)succinate (R01954, EC 6.3.4.5). Catalysed by argininosuccinate synthase: argG (JNG87_10055).
3. N-(L-Arginino)succinate => L-Arginine + Fumarate. N-(L-Arginino)succinate <=> Fumarate + L-Arginine (R01086, EC 4.3.2.1). Catalysed by argininosuccinate lyase: argH (JNG87_10025).

Further reactions:
* L-Homocysteine => L-Methionine. 5-Methyltetrahydrofolate + L-Homocysteine <=> Tetrahydrofolate + L-Methionine (R00946, EC 2.1.1.13). Catalysed by 5-methyltetrahydrofolate--homocysteine methyltransferase: metH (JNG87_20645).
* L-Homocysteine => L-Methionine. 5-Methyltetrahydropteroyltri-L-glutamate + L-Homocysteine <=> Tetrahydropteroyltri-L-glutamate + L-Methionine (R04405, EC 2.1.1.14). Catalysed by 5-methyltetrahydropteroyltriglutamate--homocysteine methyltransferase: metE (JNG87_07030).
* N-Acetyl-L-glutamate => N-Acetyl-L-glutamate 5-phosphate. ATP + N-Acetyl-L-glutamate <=> ADP + N-Acetyl-L-glutamate 5-phosphate (R02649, EC 2.7.2.8). Catalysed by acetylglutamate kinase: argB (JNG87_10035).
* N-Acetyl-L-citrulline => L-Citrulline. N-Acetyl-L-citrulline + H2O <=> Acetate + L-Citrulline (R09107, EC 3.5.1.16). Catalysed by acetylornithine deacetylase: JNG87_10030.
* 2-Dehydro-3-deoxy-D-arabino-heptonate 7-phosphate => 3-Dehydroquinate. 2-Dehydro-3-deoxy-D-arabino-heptonate 7-phosphate <=> 3-Dehydroquinate + Orthophosphate (R03083, EC 4.2.3.4). Catalysed by 3-dehydroquinate synthase: aroB (JNG87_18340).
* 5-O-(1-Carboxyvinyl)-3-phosphoshikimate => Chorismate. 5-O-(1-Carboxyvinyl)-3-phosphoshikimate <=> Chorismate + Orthophosphate (R01714, EC 4.2.3.5). Catalysed by chorismate synthase: aroC (JNG87_01375).
* L-Threonine => 2-Oxobutanoate. L-Threonine <=> 2-Oxobutanoate + Ammonia (R00996, EC 4.3.1.19). Catalysed by threonine dehydratase: ilvA (JNG87_15950).
* 1-(2-Carboxyphenylamino)-1-deoxy-D-ribulose 5-phosphate => Indoleglycerol phosphate. 1-(2-Carboxyphenylamino)-1-deoxy-D-ribulose 5-phosphate <=> Indoleglycerol phosphate + CO2 + H2O (R03508, EC 4.1.1.48). Catalysed by indole-3-glycerol phosphate synthase: trpC (JNG87_10760).
* N-Acetylornithine => L-Ornithine. N-Acetylornithine + H2O <=> Acetate + L-Ornithine (R00669, EC 3.5.1.16). Catalysed by acetylornithine deacetylase: JNG87_10030.
* D-Erythrose 4-phosphate + D-Fructose 6-phosphate <=> Sedoheptulose 7-phosphate + D-Glyceraldehyde 3-phosphate. Sedoheptulose 7-phosphate + D-Glyceraldehyde 3-phosphate <=> D-Erythrose 4-phosphate + D-Fructose 6-phosphate (R08575, EC 2.2.1.2). Catalysed by transaldolase: fsa (JNG87_12905).
* D-Ribulose 5-phosphate <=> D-Ribose 5-phosphate. D-Ribose 5-phosphate <=> D-Ribulose 5-phosphate (R01056, EC 5.3.1.6). Catalysed by ribose 5-phosphate isomerase B: rpiB (JNG87_05180).
* Prephenate => Phenylpyruvate. Prephenate <=> Phenylpyruvate + H2O + CO2 (R01373, EC 4.2.1.51). Catalysed by prephenate dehydratase: pheA (JNG87_10485).
* Phenylpyruvate => L-Phenylalanine. L-Phenylalanine + 2-Oxoglutarate <=> Phenylpyruvate + L-Glutamate (R00694, EC 2.6.1.1, 2.6.1.9). Catalysed by aspartate aminotransferase: JNG87_06760; histidinol-phosphate aminotransferase: hisC.
* 3-(4-Hydroxyphenyl)pyruvate => L-Tyrosine. L-Tyrosine + 2-Oxoglutarate <=> 3-(4-Hydroxyphenyl)pyruvate + L-Glutamate (R00734, EC 2.6.1.1, 2.6.1.9). Catalysed by aspartate aminotransferase: JNG87_06760; histidinol-phosphate aminotransferase: hisC.
* Isocitrate => 2-Oxoglutarate. Isocitrate + NADP+ <=> 2-Oxoglutarate + CO2 + NADPH + H+ (R00267, EC 1.1.1.42). Catalysed by isocitrate dehydrogenase: JNG87_11575.
* L-Arogenate => L-Phenylalanine. L-Arogenate <=> L-Phenylalanine + H2O + CO2 (R00691, EC 4.2.1.51). Catalysed by prephenate dehydratase: pheA.
* O-Acetyl-L-serine + Hydrogen sulfide => L-Cysteine. O-Acetyl-L-serine + Hydrogen sulfide <=> L-Cysteine + Acetate (R00897, EC 2.5.1.47). Catalysed by cysteine synthase: cysK (JNG87_18940).
* L-Serine + L-Homocysteine => L-Cystathionine. L-Serine + L-Homocysteine <=> L-Cystathionine + H2O (R01290, EC 4.2.1.22). Catalysed by cystathionine beta-synthase: JNG87_19890.
* alpha-Isopropylmalate => (2R,3S)-3-Isopropylmalate. (2R,3S)-3-Isopropylmalate <=> alpha-Isopropylmalate (R10170, EC 4.2.1.33). Catalysed by 3-isopropylmalate/(R)-2-methylmalate dehydratase large subunit: leuC; 3-isopropylmalate/(R)-2-methylmalate dehydratase small subunit: leuD.
* (2R,3S)-3-Isopropylmalate => 4-Methyl-2-oxopentanoate. (2R,3S)-3-Isopropylmalate + NAD+ <=> 4-Methyl-2-oxopentanoate + CO2 + NADH + H+ (R10052, EC 1.1.1.85). Catalysed by 3-isopropylmalate dehydrogenase: leuB.
* L-Aspartate <=> Oxaloacetate. L-Aspartate + 2-Oxoglutarate <=> Oxaloacetate + L-Glutamate (R00355, EC 2.6.1.1). Catalysed by aspartate aminotransferase: JNG87_06760.
* L-Aspartate => L-Asparagine. ATP + L-Aspartate + L-Glutamine + H2O <=> AMP + Diphosphate + L-Asparagine + L-Glutamate (R00578, EC 6.3.5.4). Catalysed by asparagine synthase (glutamine-hydrolysing): asnB (JNG87_03300), asnB (JNG87_08460), asnB (JNG87_17595).
* L-Serine => Pyruvate. L-Serine <=> Pyruvate + Ammonia (R00220, EC 4.3.1.19). Catalysed by threonine dehydratase: ilvA.
* O-Phospho-L-serine => L-Cysteine. O-Phospho-L-serine + Hydrogen sulfide <=> L-Cysteine + Orthophosphate (R07274, EC 2.5.1.47). Catalysed by cysteine synthase: cysK.
* L-Histidinol => L-Histidine. L-Histidinol + 2 NAD+ + H2O <=> L-Histidine + 2 NADH + 2 H+ (R01158, EC 1.1.1.23). Catalysed by histidinol dehydrogenase: hisD.
* L-Leucine <=> 4-Methyl-2-oxopentanoate. L-Leucine + 2-Oxoglutarate <=> 4-Methyl-2-oxopentanoate + L-Glutamate (R01090, EC 2.6.1.42). Catalysed by branched-chain amino acid aminotransferase: JNG87_06870, ilvE.

Modules complete in this genome:
* Valine/isoleucine biosynthesis, pyruvate => valine / 2-oxobutanoate => isoleucine (M00019)
* Cysteine biosynthesis, serine => cysteine (M00021)
* Tryptophan biosynthesis, chorismate => tryptophan (M00023)
* Histidine biosynthesis, PRPP => histidine (M00026)
* Citrate cycle, first carbon oxidation, oxaloacetate => 2-oxoglutarate (M00010)
* Glycolysis, core module involving three-carbon compounds (M00002)
* Pentose phosphate pathway, non-oxidative phase, fructose-6P => ribose-5P (M00007)
* Isoleucine biosynthesis, threonine => 2-oxobutanoate => isoleucine (M00570)
* Leucine biosynthesis, 2-oxoisovalerate => 2-oxoisocaproate (M00432)
